One subsystem of BPE_RA12 (Devlin-Moyer/macaw), a genome-scale metabolic model of an organism or community that the file does not name: 21 reactions and 19 genes.

1. phosphoenolpyruvate:D-arabinose-5-phosphate C-(1-carboxyvinyl)transferase (phosphate-hydrolysing, 2-carboxy-2-oxoethyl-forming);, EC 2.5.1.55
   Orthophosphate + 3-Deoxy-D-manno-octulosonate 8-phosphate <-> H2O + Phosphoenolpyruvate + D-Arabinose 5-phosphate  (system)
   Genes: BP2388

2. D-arabinose-5-phosphate aldose-ketose-isomerase, EC 5.3.1.13
   D-Arabinose 5-phosphate <-> D-Ribulose 5-phosphate  (system)
   Genes: BP0701

3. 3-Deoxy-D-manno-octulosonate-8-phosphate 8-phosphohydrolase, EC 3.1.3.45
   H2O + 3-Deoxy-D-manno-octulosonate 8-phosphate <-> Orthophosphate + 3-Deoxy-D-manno-octulosonate  (system)
   Genes: BP0700

4. CTP:3-deoxy-D-manno-octulosonate cytidylyltransferase, EC 2.7.7.38
   CTP + 3-Deoxy-D-manno-octulosonate <-> Diphosphate + CMP-3-deoxy-D-manno-octulosonate  (system)
   Genes: BP2768

5. CMP-3-deoxy-D-manno-oct-2-ulosonate:lipid IVA 3-deoxy-D-manno-oct-2-ulosonate transferase, EC 2.4.99.12
   CMP-3-deoxy-D-manno-octulosonate + 2,3,2'3'-Tetrakis(3-hydroxytetradecanoyl)-D-glucosaminyl-1,6-beta-D-glucosamine 1,4'-bisphosphate <-> CMP + 3-Deoxy-D-manno-octulosonyl-lipid IV(A)  (system)
   Genes: BP0095

6. CMP-3-deoxy-D-manno-oct-2-ulosonate:(KDO)-lipid IVA 3-deoxy-D-manno-oct-2-ulosonate transferase, EC 2.4.99.13
   CMP-3-deoxy-D-manno-octulosonate + 3-Deoxy-D-manno-octulosonyl-lipid IV(A) <-> CMP + Di[3-deoxy-D-manno-octulosonyl]-lipid IV(A)  (system)
   Genes: BP0095

7. dodecanoyl-[acyl-carrier protein]:KDO2-lipid IV(A) O-dodecanoyltransferase, EC 2.3.1.241
   Dodecanoyl-[acyl-carrier protein] + Di[3-deoxy-D-manno-octulosonyl]-lipid IV(A) <-> Acyl-carrier protein + Lauroyl-KDO2-lipid IV(A)  (system)
   Genes: BP3072 or BP3073

8. (3R)-3-hydroxymyristoyl-[acyl-carrier protein]:UDP-3-O-[(3R)-3-hydroxymyristoyl]-alpha-D-glucosamine N-acetyltransferase, EC 2.3.1.191
   (3R)-3-Hydroxytetradecanoyl-[acyl-carrier protein] + UDP-3-O-(3-hydroxytetradecanoyl)-D-glucosamine <-> Acyl-carrier protein + UDP-2,3-bis(3-hydroxytetradecanoyl)glucosamine  (system)
   Genes: BP1429

9. (R)-3-Hydroxytetradecanoly-[acyl-carrier-protein]:UDP-N-acetyl-glucosamine 3-O-(3-hydroxytetradecanoyl)transferase, EC 2.3.1.129
   UDP-N-acetyl-alpha-D-glucosamine + (3R)-3-Hydroxytetradecanoyl-[acyl-carrier protein] <-> Acyl-carrier protein + UDP-3-O-(3-hydroxytetradecanoyl)-N-acetylglucosamine  (system)
   Genes: BP1431

10. UDP-3-O-[(3R)-3-hydroxymyristoyl]-N-acetylglucosamine amidohydrolase, EC 3.5.1.108
   H2O + UDP-3-O-(3-hydroxytetradecanoyl)-N-acetylglucosamine <-> Acetate + UDP-3-O-(3-hydroxytetradecanoyl)-D-glucosamine  (system)
   Genes: BP3017

11. UDP-2,3-bis[(3R)-3-hydroxymyristoyl]-alpha-D-glucosamine 2,3-bis[(3R)-3-hydroxymyristoyl]-beta-D-glucosaminyl 1-phosphate phosphohydrolase, EC 3.6.1.54
   H2O + UDP-2,3-bis(3-hydroxytetradecanoyl)glucosamine <-> UMP + Lipid X  (system)
   Genes: BP1905

12. UDP-2,3-bis(3-hydroxytetradecanoyl)glucosamine:2,3-bis-(3-hydroxytetradecanoyl)-alpha-D-glucosaminyl-1-phosphate 2,3-bis(3-hydroxytetradecanoyl)-glucosaminyltransferase, EC 2.4.1.182
   UDP-2,3-bis(3-hydroxytetradecanoyl)glucosamine + Lipid X <-> UDP + Lipid A disaccharide  (system)
   Genes: BP1432

13. ATP:2,3,2',3'-tetrakis(3-hydroxytetradecanoyl)-D-glucosaminyl-beta-D-1,6-glucosaminyl-alpha-phosphate 4-O'-phosphotransferase, EC 2.7.1.130
   ATP + Lipid A disaccharide <-> ADP + 2,3,2'3'-Tetrakis(3-hydroxytetradecanoyl)-D-glucosaminyl-1,6-beta-D-glucosamine 1,4'-bisphosphate  (system)
   Genes: BP2766

14. ATP:(KDO)-lipid IVA 3-deoxy-alpha-D-manno-oct-2-ulopyranose 4-phosphotransferase, EC 2.7.1.166
   ATP + 3-Deoxy-D-manno-octulosonyl-lipid IV(A) -> ADP + 4-O-Phospho-alpha-Kdo-(2->6)-lipid IVA  (system)
   Genes: BP2349

15. D-glycero-beta-D-manno-heptose-7-phosphate aldose-ketose-isomerase, EC 5.3.1.28
   Sedoheptulose 7-phosphate <-> D-glycero-beta-D-manno-Heptose 7-phosphate  (system)
   Genes: BP0388

16. ATP:D-glycero-beta-D-manno-heptose 7-phosphate 1-phosphotransferase, EC 2.7.1.167
   ATP + D-glycero-beta-D-manno-Heptose 7-phosphate <-> ADP + D-glycero-beta-D-manno-Heptose 1,7-bisphosphate  (system)
   Genes: BP0954

17. D-glycero-beta-D-manno-heptose 1,7-bisphosphate 7-phosphohydrolase, EC 3.1.3.82
   H2O + D-glycero-beta-D-manno-Heptose 1,7-bisphosphate <-> Orthophosphate + D-glycero-beta-D-manno-Heptose 1-phosphate  (system)
   Genes: BP0035

18. ATP:D-glycero-beta-D-manno-heptose 1-phosphate adenylyltransferase, EC 2.7.7.70
   ATP + D-glycero-beta-D-manno-Heptose 1-phosphate <-> Diphosphate + ADP-D-glycero-beta-D-manno-heptose  (system)
   Genes: BP3602

19. ADP-D-glycero-D-manno-heptose 6-epimerase, EC 5.1.3.20
   ADP-D-glycero-beta-D-manno-heptose <-> ADP-L-glycero-beta-D-manno-heptose  (system)
   Genes: BP0955

20. D-glycero-alpha-D-manno-heptose 7-phosphate aldose-ketose-isomerase, EC 5.3.1.28
   Sedoheptulose 7-phosphate -> D-glycero-alpha-D-manno-Heptose 7-phosphate  (system)
   Genes: BP0388

21. D-glycero-alpha-D-manno-heptose 1,7-bisphosphate 7-phosphohydrolase, EC 3.1.3.83
   H2O + D-glycero-alpha-D-manno-Heptose 1,7-bisphosphate -> Orthophosphate + D-glycero-alpha-D-manno-Heptose 1-phosphate  (system)
   Genes: BP0035

Subsystem: Lipopolysaccharide biosynthesis